Amino Acid Metabolism in Corynebacterium durum F0235
Subsystem of EMBL GEMs Corynebacterium durum F0235, a genome-scale metabolic model of Corynebacterium durum F0235. It holds 3 reactions and 5 genes.
The model file names no subsystems; reactions are grouped by the subsystem or pathway that their identifiers have in BiGG, VMH, KEGG or MetaCyc, so a group may be only a fragment of its pathway.

1. Pyridoxal-5-phosphate synthase (PLPS)
   Glyceraldehyde 3-phosphate + L-Glutamine + Alpha-D-Ribose 5-phosphate -> L-Glutamate + H+ + 3 H2O + Phosphate + Pyridoxal 5'-phosphate  (cytosol)
   Genes: pdxT and WP_006063540.1

2. Ornithine transacetylase (ORNTAC), EC 2.3.1.35
   N2-Acetyl-L-ornithine + L-Glutamate <-> N-Acetyl-L-glutamate + Ornithine  (cytosol)
   Genes: WP_006061985.1 or WP_006063791.1

3. PUTA3, EC 1.2.1.88
   L-Glutamate 5-semialdehyde + H2O + NAD+ -> L-Glutamate + 2 H+ + NADH  (cytosol)
   Genes: WP_040359012.1

Genes: WP_006061985.1, WP_006063791.1, pdxT, WP_006063540.1, WP_040359012.1